Reactions with no subsystem in an organism or community that the file does not name
Subsystem of 4A10 (sirno/niche_expansion_data), a genome-scale metabolic model of an organism or community that the file does not name. It holds 18 reactions and 14 genes.

1. Arsenate reductase (thioredoxin), EC 1.20.4.4
   Arsenate + Reduced thioredoxin -> Arsenite + H2O + Oxidized thioredoxin  (cytosol)
   Genes: SEED_fig_1060_7_peg_1854

2. 3 hydroxyacyl CoA dehydratase  3 hydroxydodecanoyl CoA
   (S)-3-Hydroxydodecanoyl-CoA <-> H2O + Trans Dodec 2 enoyl CoA  (cytosol)
   Genes: SEED_fig_1060_7_peg_679

3. NAD(P)H-flavin oxidoreductase, EC 1.5.1.39
   Reduced FMN + NADP+ -> FMN + H+ + NADPH  (cytosol)
   Genes: SEED_fig_1060_7_peg_389

4. Flavodoxin reductase (NADPH), EC 1.19.1.1, 1.19.1.
   H+ + NADPH + Flavodoxin (oxidized) - obsolete -> NADP+ + Flavodoxin (reduced) - obsolete  (cytosol)
   Genes: SEED_fig_1060_7_peg_2569 or SEED_fig_1060_7_peg_2723

5. 3 hydroxyacyl CoA dehydrogenase  acetoacetyl CoA
   Acetoacetyl-CoA + H+ + NADH <-> NAD+ + S 3 Hydroxybutyryl CoA  (cytosol)
   Genes: SEED_fig_1060_7_peg_210

6. 3 hydroxyacyl CoA dehydratase  3 hydroxybutanoyl CoA
   S 3 Hydroxybutyryl CoA <-> Crotonoyl-CoA + H2O  (cytosol)
   Genes: SEED_fig_1060_7_peg_679

7. IMP cyclohydrolase, EC 3.5.4.10
   5-Formamido-1-(5-phospho-D-ribosyl)imidazole-4-carboxamide -> H2O + IMP  (cytosol)
   Genes: SEED_fig_1060_7_peg_262

8. 3-ketoacyl-CoA thiolase, EC 2.3.1.9
   3-Oxohexanoyl-CoA + CoA -> Acetyl-CoA + Butanoyl-CoA  (cytosol)
   Genes: SEED_fig_1060_7_peg_1475

9. Hydroxymethylglutaryl CoA synthase (ir), EC 2.3.3.10
   Acetoacetyl-CoA + Acetyl-CoA + H2O -> CoA + H+ + Hydroxymethylglutaryl CoA C27H39N7O20P3S  (cytosol)

10. NADH oxidase, EC 1.6.3.3
   H+ + NADH + O2 -> Hydrogen peroxide + NAD+  (cytosol)
   Genes: SEED_fig_1060_7_peg_789 and SEED_fig_1060_7_peg_791

11. Phosphoglycerate kinase
   3-Phospho-D-glyceroyl phosphate + ADP <-> 3-Phospho-D-glycerate + ATP  (cytosol)
   Genes: SEED_fig_1060_7_peg_3651

12. Phosphoglycerate mutase, EC 5.4.2.12
   3-Phospho-D-glycerate <-> D-Glycerate 2-phosphate  (cytosol)
   Genes: SEED_fig_1060_7_peg_2699

13. SCYSSL
   2 Reduced glutathione + S-Sulfo-L-cysteine <-> L-Cysteine + Oxidized glutathione + H+ + Sulfite  (cytosol)

14. Biomass reaction
   0.000215957 10-Formyltetrahydrofolate + 0.497466 L-Alanine + 0.000215957 S-Adenosyl-L-methionine + 0.286451 L-Arginine + 0.233442 L-Asparagine + 0.233442 L-Aspartate + 52.4155 ATP + 0.00504062 Calcium + 0.00504062 Chloride + 0.000557809 CoA + 9.68419e-05 Co2+ + 0.129292 CTP + 0.000686609 Cu2+ + 0.0886878 L-Cysteine + 0.0253397 DATP + 0.0261638 DCTP + 0.0261638 DGTP + 0.0253397 DTTP + 0.000215957 FAD + 0.00650293 Fe2+ + 0.00756142 Fe3+ + 0.254849 L-Glutamine + 0.254849 L-Glutamate + 0.59329 Glycine + 0.208303 GTP + 47.0666 H2O + 0.0917461 L-Histidine + 0.281354 L-Isoleucine + 0.189029 Potassium + 0.436303 L-Leucine + 0.332324 L-Lysine + 0.148832 L-Methionine + 0.00840103 Magnesium + 0.000215957 5,10-Methylenetetrahydrofolate + 0.000669178 Mn2+ + 9.68419e-05 Menaquinol 8 + 0.00177318 NAD+ + 0.000432883 NADP+ + 0.179414 L-Phenylalanine + 0.214074 L-Proline + 0.000215957 Pyridoxal 5'-phosphate + 0.000215957 Riboflavin + 0.208977 L-Serine + 0.004201 Sulfate + 0.000215957 5,6,7,8-Tetrahydrofolate + 0.000215957 Thiamine diphosphate + 0.245675 L-Threonine + 0.0550478 L-Tryptophan + 0.133541 L-Tyrosine + 0.0968419 Undecaprenyl-diphospho-N-acetylmuramoyl-(N-acetylglucosamine)-L-ala-D-glu-meso-2,6-diaminopimeloyl-D-ala-D-ala + 0.139553 UTP + 0.409798 L-Valine + 0.000330231 Zinc -> 52.2462 ADP + 52.2462 H+ + 52.242 Phosphate + 0.749462 Diphosphate  (cytosol)

15. Succinyldiaminopimelate transaminase, EC 2.6.1.17
   L-Glutamate + N-Succinyl-2-L-amino-6-oxoheptanedioate -> 2-Oxoglutarate + N-Succinyl-LL-2,6-diaminoheptanedioate  (cytosol)
   Genes: SEED_fig_1060_7_peg_1073

16. Cystathionine g lyase
   H2O + L Cystathionine -> 2-Oxobutanoate + L-Cysteine + Ammonium  (cytosol)
   Genes: SEED_fig_1060_7_peg_912

17. Cystathionine b lyase
   H2O + L Cystathionine -> L-Homocysteine + Ammonium + Pyruvate  (cytosol)
   Genes: SEED_fig_1060_7_peg_912

18. Cystathionine b synthase
   L-Homocysteine + L-Serine -> H2O + L Cystathionine  (cytosol)

Genes: SEED_fig_1060_7_peg_1854, SEED_fig_1060_7_peg_912, SEED_fig_1060_7_peg_679, SEED_fig_1060_7_peg_389, SEED_fig_1060_7_peg_2569, SEED_fig_1060_7_peg_2723, SEED_fig_1060_7_peg_210, SEED_fig_1060_7_peg_262, SEED_fig_1060_7_peg_1475, SEED_fig_1060_7_peg_789, SEED_fig_1060_7_peg_791, SEED_fig_1060_7_peg_3651, SEED_fig_1060_7_peg_2699, SEED_fig_1060_7_peg_1073